Thiamine metabolism in Aeromonas hydrophila 14
Subsystem of AGORA2 Aeromonas hydrophila 14, a genome-scale metabolic model of Aeromonas hydrophila 14, version 2.01. It holds 13 reactions and 16 genes.

1. 4-amino-5-hydroxymethyl-2-methylpyrimidine synthetase
   5-amino-1-(5-phospho-D-ribosyl)imidazole + Water -> 4-Amino-5-hydroxymethyl-2-methylpyrimidine + glycolaldehyde + 0.5 O2 + hydrogenphosphate  (cytosol)
   Genes: IC34_RS18485
   MetaNetX MNXR80464

2. hydroxymethylpyrimidine kinase (ATP), EC 2.7.1.49
   4-Amino-5-hydroxymethyl-2-methylpyrimidine + ATP -> 4-Amino-2-methyl-5-phosphomethylpyrimidine + ADP + proton  (cytosol)
   Genes: IC34_RS18490
   MetaNetX MNXR2985

3. phosphomethylpyrimidine kinase, EC 2.7.4.7
   4-Amino-2-methyl-5-phosphomethylpyrimidine + ATP -> 2-Methyl-4-amino-5-hydroxymethylpyrimidine diphosphate + ADP  (cytosol)
   Genes: 1268074.3.3745_18_5.peg
   MetaNetX MNXR69768

4. thiamine-phosphate diphosphorylase, EC 2.5.1.3
   2-Methyl-4-amino-5-hydroxymethylpyrimidine diphosphate + 4-Methyl-5-(2-phosphoethyl)-thiazole + proton -> Diphosphate + Thiamin monophosphate  (cytosol)
   Genes: IC34_RS18490
   MetaNetX MNXR55960

5. thiamine-phosphate kinase, EC 2.7.4.16
   ATP + Thiamin monophosphate -> ADP + Thiamine diphosphate  (cytosol)
   Genes: IC34_RS16385 or WP_017765162.1

6. Thiamine-phosphate diphosphorylase
   2-Methyl-4-amino-5-hydroxymethylpyrimidine diphosphate + 4-Methyl-5-[2-(phosphonooxy)ethyl]-1,3-thiazole-2-carboxylate + 2 proton <-> Carbon dioxide + Diphosphate + Thiamin monophosphate  (cytosol)
   Genes: 1268074.3.3745_18_5.peg

7. 4-amino-2-methyl-5-phosphomethylpyrimidine synthetase
   5-amino-1-(5-phospho-D-ribosyl)imidazole + Water + Nicotinamide adenine dinucleotide -> 4-Amino-2-methyl-5-phosphomethylpyrimidine + 2 Formate + 3 proton + Nicotinamide adenine dinucleotide - reduced  (cytosol)
   MetaNetX MNXR68362

8. 4-amino-2-methyl-5-phosphomethylpyrimidine synthetase
   5-amino-1-(5-phospho-D-ribosyl)imidazole + S-Adenosyl-L-methionine -> 4-Amino-2-methyl-5-phosphomethylpyrimidine + carbon monoxide + 5-Deoxyadenosine + Formate + 2 proton + L-methionine  (cytosol)
   Genes: 1268074.3.3744_16.peg

9. tRNA uracil 4-sulfurtransferase
   Adenylyl-[ThiS protein] + S-sulfanylcysteine-[IscS protein] + Nicotinamide adenine dinucleotide phosphate - reduced <-> AMP + HS-[IscS protein] + Nicotinamide adenine dinucleotide phosphate + Thiocarboxy-[ThiS protein]  (cytosol)
   Genes: 1268074.3.228_21.peg

10. Thiazole synthase
   1-deoxy-D-xylulose 5-phosphate + Iminoglycine + Thiocarboxy-[ThiS protein] <-> 2-[(2R,5Z)-2-Carboxy-4-methylthiazol-5(2H)-ylidene]ethyl phosphate + 2 Water + proton + [ThiS protein]  (cytosol)
   Genes: 1268074.3.3748.peg

11. thiazole phosphate synthesis
   ATP + L-cysteine + 1-deoxy-D-xylulose 5-phosphate + L-tyrosine -> 4-Hydroxy-benzyl alcohol + 4-Methyl-5-(2-phosphoethyl)-thiazole + L-alanine + AMP + Carbon dioxide + Water + proton + Diphosphate  (cytosol)
   Genes: IC34_RS18495 and unknown gene and IC34_RS18505 and unknown gene and (WP_010635670.1 or IC34_RS15405) and IC34_RS18500
   MetaNetX MNXR69971

12. thiamine kinase, EC 2.7.1.89
   ATP + Thiamin -> ADP + proton + Thiamin monophosphate  (cytosol)
   Genes: IC34_RS01640

13. thiaminase, EC 3.5.99.2
   Water + Thiamin -> 4-Amino-5-hydroxymethyl-2-methylpyrimidine + 4-Methyl-5-(2-hydroxyethyl)-thiazole + proton  (cytosol)
   Genes: IC34_RS00145 or WP_017766092.1
   MetaNetX MNXR5106

Genes: IC34_RS18485, 1268074.3.3744_16.peg, 1268074.3.3748.peg, IC34_RS18490, 1268074.3.3745_18_5.peg, 1268074.3.228_21.peg, IC34_RS18495, IC34_RS18505, WP_010635670.1, IC34_RS15405, IC34_RS18500, IC34_RS01640, IC34_RS00145, WP_017766092.1, IC34_RS16385, WP_017765162.1